iCN718 strain model 470.3106: Glycerolipid metabolism
Organism: Acinetobacter baumannii strain 470.3106
7 reactions and 10 genes.

1. D-Glyceraldehyde dehydrogenase, EC 1.2.1.3
   D-Glyceraldehyde + H2O + NAD+ <-> (R)-Glycerate + 2 H+ + NADH  (cytosol)
   Genes: ABAYE1028 or ABAYE1460 or ABAYE2333 or ABAYE2837

2. Glycerate kinase, EC 2.7.1.31
   ATP C10H12N5O13P3 + (R)-Glycerate <-> 3-Phospho-D-glycerate + ADP C10H12N5O10P2 + H+  (cytosol)
   Genes: ABAYE0849

3. Glycerol kinase, EC 2.7.1.30
   ATP C10H12N5O13P3 + Glycerol -> ADP C10H12N5O10P2 + Glycerol 3-phosphate + H+  (cytosol)
   Genes: ABAYE0816

4. G3PA
   Acetyl-CoA + Glycerol 3-phosphate -> 1-acyl-sn-glycerol 3-phosphate + CoA  (cytosol)
   Genes: ABAYE0397

5. TRILIP
   Triacylglycerol -> 1,2-Diacyl-sn-glycerol (dihexadecanoyl, n-C16:0) + 0.041 Beta hydroxy dodecanoic acid + 0.015 Decanoic acid + 0.048 Dodecanoic acid + 0.017 Heptadecanoic acid + 0.016 Heptadecenoic acid + 0.281 Hexadecanoic acid + 0.192 Hexadecenoic acid + 0.008 Octadecanoic acid + 0.375 Octadecenoic acid + 0.003 Pentadecanoic acid + 0.003 Tetradecanoic acid  (cytosol)
   Genes: ABAYE0325 or ABAYE2810

6. DILIP
   1,2-Diacyl-sn-glycerol (dihexadecanoyl, n-C16:0) -> Acylglycerol + 0.041 Beta hydroxy dodecanoic acid + 0.015 Decanoic acid + 0.048 Dodecanoic acid + 0.017 Heptadecanoic acid + 0.016 Heptadecenoic acid + 0.281 Hexadecanoic acid + 0.192 Hexadecenoic acid + 0.008 Octadecanoic acid + 0.375 Octadecenoic acid + 0.003 Pentadecanoic acid + 0.003 Tetradecanoic acid  (cytosol)
   Genes: ABAYE0325 or ABAYE2810

7. BIWLIP
   CoA + Triacylglycerol -> 1,2-Diacyl-sn-glycerol (dihexadecanoyl, n-C16:0) + 0.041 Beta hydroxy dodecanoic acid + 0.015 Decanoic acid + 0.048 Dodecanoic acid + 0.017 Heptadecanoic acid + 0.016 Heptadecenoic acid + 0.281 Hexadecanoic acid + 0.192 Hexadecenoic acid + 0.008 Octadecanoic acid + 0.375 Octadecenoic acid + 0.003 Pentadecanoic acid + 0.003 Tetradecanoic acid  (cytosol)
   Genes: ABAYE0708